One subsystem of Rhodosporidium toruloides-GEM_v1.3.0 (ranaabarghout/kinGEMs), a genome-scale metabolic model of Rhodotorula toruloides NP11: 71 reactions and 52 genes.
The model file names no subsystems; reactions are grouped by the subsystem or pathway that their identifiers have in BiGG, VMH, KEGG or MetaCyc, so a group may be only a fragment of its pathway.

1. 3-methyl-2-oxobutanoate decarboxylase, EC 4.1.1.-, 4.1.1.1, 4.1.1.43, 4.1.1.74
   3-methyl-2-oxobutanoate + H+ => carbon dioxide + isobutyraldehyde  (cytoplasm)
   Genes: RHTO_00098
   Note: Included by getModelFromHomology

2. aldehyde dehydrogenase (isobutyl alcohol, NAD), EC 1.1.1.-, 1.1.1.1, 1.1.1.284
   H+ + isobutyraldehyde + NADH => isobutanol + NAD  (cytoplasm)
   Genes: RHTO_03062 or RHTO_03098 or RHTO_03559
   Note: Included by getModelFromHomology

3. aldehyde dehydrogenase (isobutyl alcohol, NADP), EC 1.1.1.2
   H+ + isobutyraldehyde + NADPH => isobutanol + NADP(+)  (cytoplasm)
   Genes: RHTO_01922 or RHTO_01930 or RHTO_07249 or RHTO_07889
   Note: Included by getModelFromHomology

4. aldehyde dehydrogenase (acetaldehyde, NADP), EC 1.2.1.4
   acetaldehyde + H2O + NADP(+) => acetate + 2 H+ + NADPH  (cytoplasm)
   Genes: RHTO_04310 or RHTO_04425 or RHTO_05838
   Note: Included by getModelFromHomology

5. acetyl-CoA synthetase, EC 6.2.1.1
   acetate + ATP + coenzyme A => acetyl-CoA + AMP + diphosphate  (cytoplasm)
   Genes: RHTO_08027
   Note: Included by getModelFromHomology

6. aldehyde dehydrogenase (indole-3-acetaldehyde, NADP), EC 1.2.1.4
   H2O + indol-3-ylacetaldehyde + NADP(+) => 2 H+ + indole-3-acetate + NADPH  (cytoplasm)
   Genes: RHTO_04310 or RHTO_04425 or RHTO_05838
   Note: Included by getModelFromHomology

7. 3-methyl-2-oxopentanoate decarboxylase, EC 4.1.1.-, 4.1.1.1, 4.1.1.43, 4.1.1.74
   (S)-3-methyl-2-oxopentanoate + H+ => 2-methylbutanal + carbon dioxide  (cytoplasm)
   Genes: RHTO_00098
   Note: Included by getModelFromHomology

8. aldehyde dehydrogenase (2-methylbutanol, NAD), EC 1.1.1.-, 1.1.1.1, 1.1.1.284
   2-methylbutanal + H+ + NADH => 2-methylbutanol + NAD  (cytoplasm)
   Genes: RHTO_03062 or RHTO_03098 or RHTO_03559
   Note: Included by getModelFromHomology

9. aldehyde dehydrogenase (2-methylbutanol, NADP), EC 1.1.1.-, 1.1.1.2
   2-methylbutanal + H+ + NADPH => 2-methylbutanol + NADP(+)  (cytoplasm)
   Genes: RHTO_00641 or RHTO_01922 or RHTO_01930 or RHTO_03963 or RHTO_06555 or RHTO_07249 or RHTO_07889
   Note: Included by getModelFromHomology

10. 4-methyl-2-oxopentanoate decarboxylase, EC 4.1.1.-
   4-methyl-2-oxopentanoate + H+ => 3-methylbutanal + carbon dioxide  (cytoplasm)
   Genes: RHTO_00098
   Note: Identified from homology to Yarrowia lipolytica

11. aldehyde dehydrogenase (isoamyl alcohol, NAD), EC 1.1.1.-, 1.1.1.1, 1.1.1.284
   3-methylbutanal + H+ + NADH => isoamylol + NAD  (cytoplasm)
   Genes: RHTO_03062 or RHTO_03098 or RHTO_03559
   Note: Included by getModelFromHomology

12. aldehyde dehydrogenase (isoamyl alcohol, NADP), EC 1.1.1.2
   3-methylbutanal + H+ + NADPH => isoamylol + NADP(+)  (cytoplasm)
   Genes: RHTO_01922 or RHTO_01930 or RHTO_07249 or RHTO_07889
   Note: Included by getModelFromHomology

13. acetyl-CoA synthetase nuclear, EC 6.2.1.1
   acetate + ATP + coenzyme A => acetyl-CoA + AMP + diphosphate  (nucleus)
   Genes: RHTO_08027
   Note: Included by getModelFromHomology

14. mitochondrial alcohol dehydrogenase, EC 1.1.1.1
   acetaldehyde + H+ + NADH => ethanol + NAD  (mitochondrion)
   Genes: RHTO_03062 or RHTO_03098 or RHTO_04708
   Note: Included by getModelFromHomology

15. aldehyde dehydrogenase (2-methylbutanol, NAD), EC 1.1.1.1
   2-methylbutanal + H+ + NADH => 2-methylbutanol + NAD  (mitochondrion)
   Genes: RHTO_03062 or RHTO_03098 or RHTO_04708
   Note: Included by getModelFromHomology

16. aldehyde dehydrogenase (2-phenylethanol, NAD), EC 1.1.1.-, 1.1.1.1, 1.1.1.284
   H+ + NADH + phenylacetaldehyde => 2-phenylethanol + NAD  (cytoplasm)
   Genes: RHTO_03062 or RHTO_03098 or RHTO_03559
   Note: Included by getModelFromHomology

17. aldehyde dehydrogenase (2-phenylethanol, NAD), EC 1.1.1.1
   H+ + NADH + phenylacetaldehyde => 2-phenylethanol + NAD  (mitochondrion)
   Genes: RHTO_03062 or RHTO_03098 or RHTO_04708
   Note: Included by getModelFromHomology

18. aldehyde dehydrogenase (2-phenylethanol, NADP), EC 1.1.1.2
   H+ + NADPH + phenylacetaldehyde => 2-phenylethanol + NADP(+)  (cytoplasm)
   Genes: RHTO_01922 or RHTO_01930 or RHTO_07249 or RHTO_07889
   Note: Included by getModelFromHomology

19. aldehyde dehydrogenase (3-aminopropanal, NAD), EC 1.2.1.3
   3-aminopropanal + H2O + NAD => beta-alanine + 2 H+ + NADH  (cytoplasm)
   Genes: RHTO0S_21e01882g or RHTO_04310 or RHTO_04425 or RHTO_05680 or RHTO_05838
   Note: Included by getModelFromHomology

20. aldehyde dehydrogenase (acetylaldehyde, NAD), EC 1.2.1.5
   acetaldehyde + H2O + NAD => acetate + 2 H+ + NADH  (mitochondrion)
   Genes: RHTO_02062 or RHTO_04310 or RHTO_04425 or RHTO_05838
   Note: Included by getModelFromHomology

21. acetyl-CoA synthetase, EC 6.2.1.1
   acetate + ATP + coenzyme A => acetyl-CoA + AMP + diphosphate  (mitochondrion)
   Genes: RHTO_08027
   Note: Included by getModelFromHomology

22. aldehyde dehydrogenase (acetylaldehyde, NADP), EC 1.2.1.5
   acetaldehyde + H2O + NADP(+) => acetate + 2 H+ + NADPH  (mitochondrion)
   Genes: RHTO_02062 or RHTO_04310 or RHTO_04425 or RHTO_05838
   Note: Included by getModelFromHomology

23. aldehyde dehydrogenase (indole-3-acetaldehyde, NAD), EC 1.2.1.5
   H2O + indol-3-ylacetaldehyde + NAD => 2 H+ + indole-3-acetate + NADH  (mitochondrion)
   Genes: RHTO_02062 or RHTO_04310 or RHTO_04425 or RHTO_05838
   Note: Included by getModelFromHomology

24. aldehyde dehydrogenase (indole-3-acetaldehyde, NADP), EC 1.2.1.5
   H2O + indol-3-ylacetaldehyde + NADP(+) => 2 H+ + indole-3-acetate + NADPH  (mitochondrion)
   Genes: RHTO_02062 or RHTO_04310 or RHTO_04425 or RHTO_05838
   Note: Included by getModelFromHomology

25. aldehyde dehydrogenase (isoamyl alcohol, NAD), EC 1.1.1.1
   3-methylbutanal + H+ + NADH => isoamylol + NAD  (mitochondrion)
   Genes: RHTO_03062 or RHTO_03098 or RHTO_04708
   Note: Included by getModelFromHomology

26. aldehyde dehydrogenase (isobutyl alcohol, NAD), EC 1.1.1.1
   H+ + isobutyraldehyde + NADH => isobutanol + NAD  (mitochondrion)
   Genes: RHTO_03062 or RHTO_03098 or RHTO_04708
   Note: Included by getModelFromHomology

27. aldehyde dehydrogenase (phenylacetaldehyde, NAD), EC 1.2.1.3
   H2O + NAD + phenylacetaldehyde => 2 H+ + NADH + phenylacetic acid  (cytoplasm)
   Genes: RHTO_04310 or RHTO_04425 or RHTO_05838
   Note: Included by getModelFromHomology

28. aldehyde dehydrogenase (tryptophol, NAD), EC 1.1.1.1
   H+ + indol-3-ylacetaldehyde + NADH => NAD + tryptophol  (mitochondrion)
   Genes: RHTO_03062 or RHTO_03098 or RHTO_04708
   Note: Included by getModelFromHomology

29. Aminobutyraldehyde dehydrogenase, EC 1.2.1.5
   4-aminobutanal + H2O + NAD => gamma-aminobutyrate + 2 H+ + NADH  (mitochondrion)
   Genes: RHTO_02062 or RHTO_04310 or RHTO_04425 or RHTO_05838
   Note: Included by getModelFromHomology

30. D-fructose 1-phosphate D-glyceraldehyde-3-phosphate-lyase, EC 4.1.2.13
   D-fructose 1-phosphate => D-glyceraldehyde + dihydroxyacetone phosphate  (cytoplasm)
   Genes: RHTO_03043
   Note: Included by getModelFromHomology

31. triose-phosphate isomerase, EC 5.3.1.1
   dihydroxyacetone phosphate => glyceraldehyde 3-phosphate  (cytoplasm)
   Genes: RHTO_01329
   Note: Included by getModelFromHomology

32. glyceraldehyde-3-phosphate dehydrogenase, EC 1.2.1.12
   glyceraldehyde 3-phosphate + NAD + phosphate => 1,3-bisphospho-D-glycerate + H+ + NADH  (cytoplasm)
   Genes: RHTO0S_19e00408g or RHTO_01292 or RHTO_03746
   Note: Included by getModelFromHomology

33. diphosphoglyceromutase, EC 5.4.2.11
   1,3-bisphospho-D-glycerate => 2,3-bisphospho-D-glyceric acid + H+  (cytoplasm)
   Genes: RHTO_07773
   Note: Included by getModelFromHomology

34. phosphoglycerate kinase, EC 2.7.2.3
   1,3-bisphospho-D-glycerate + ADP => 3-phosphonato-D-glycerate(3-) + ATP  (cytoplasm)
   Genes: RHTO0S_30e00254g or RHTO_00033
   Note: Included by getModelFromHomology

35. phosphoglycerate mutase, EC 5.4.2.11
   3-phosphonato-D-glycerate(3-) => 2-phospho-D-glyceric acid  (cytoplasm)
   Genes: RHTO_04793 or RHTO_07535 or RHTO_07773
   Note: Included by getModelFromHomology

36. enolase, EC 4.2.1.11
   2-phospho-D-glyceric acid => H2O + phosphoenolpyruvate  (cytoplasm)
   Genes: RHTO_00323
   Note: Included by getModelFromHomology

37. pyruvate kinase, EC 2.7.1.40
   ADP + H+ + phosphoenolpyruvate => ATP + pyruvate  (cytoplasm)
   Genes: RHTO_01610
   Note: Included by getModelFromHomology

38. pyruvate decarboxylase, EC 4.1.1.-, 4.1.1.1, 4.1.1.43, 4.1.1.74
   H+ + pyruvate => acetaldehyde + carbon dioxide  (cytoplasm)
   Genes: RHTO_00098
   Note: Included by getModelFromHomology

39. acetaldehyde condensation, EC 4.1.1.-, 4.1.1.1, 4.1.1.43, 4.1.1.74
   2 acetaldehyde => (R)-acetoin  (cytoplasm)
   Genes: RHTO_00098
   Note: Included by getModelFromHomology

40. pyruvate decarboxylase (acetoin-forming), EC 4.1.1.-, 4.1.1.1, 4.1.1.43, 4.1.1.74
   acetaldehyde + H+ + pyruvate => (R)-acetoin + carbon dioxide  (cytoplasm)
   Genes: RHTO_00098
   Note: Included by getModelFromHomology

41. alcohol dehydrogenase, (acetaldehyde to ethanol), EC 1.1.1.1
   acetaldehyde + H+ + NADH => ethanol + NAD  (cytoplasm)
   Genes: RHTO_03062 or RHTO_03098
   Note: Included by getModelFromHomology

42. alcohol dehydrogenase (ethanol to acetaldehyde), EC 1.1.1.1
   ethanol + NAD => acetaldehyde + H+ + NADH  (cytoplasm)
   Genes: RHTO_03062
   Note: Included by getModelFromHomology

43. acetaldehyde dehydrogenase, EC 1.2.1.3
   acetaldehyde + H2O + NAD => acetate + H+ + NADH  (cytoplasm)
   Genes: RHTO0S_21e01882g or RHTO_02062 or RHTO_04310 or RHTO_04425 or RHTO_05680 or RHTO_05838
   Note: Included by getModelFromHomology

44. formaldehyde dehydrogenase, EC 1.1.1.-, 1.1.1.1, 1.1.1.284
   formaldehyde + glutathione + NAD => H+ + NADH + S-formylglutathione  (cytoplasm)
   Genes: RHTO_03559
   Note: Included by getModelFromHomology

45. glycine cleavage system, EC 1.4.4.2, 1.8.1.4, 2.1.2.10
   L-glycine + NAD + THF => 5,10-methylenetetrahydrofolate + ammonium + carbon dioxide + NADH  (mitochondrion)
   Genes: RHTO_02808 and RHTO_01709 and RHTO_07893 and RHTO_06925
   Note: Included by getModelFromHomology

46. hexokinase (D-fructose:ATP), EC 2.7.1.1
   ATP + D-fructose => ADP + D-fructose 6-phosphate + H+  (cytoplasm)
   Genes: RHTO_06072 or RHTO_06870
   Note: Included by getModelFromHomology

47. phosphofructokinase, EC 2.7.1.11
   ATP + D-fructose 6-phosphate => ADP + D-fructose 1,6-bisphosphate + H+  (cytoplasm)
   Genes: RHTO_00494
   Note: Included by getModelFromHomology

48. fructose-bisphosphatase, EC 3.1.3.11
   D-fructose 1,6-bisphosphate + H2O => D-fructose 6-phosphate + phosphate  (cytoplasm)
   Genes: RHTO_03046
   Note: Included by getModelFromHomology

49. fructose-bisphosphate aldolase, EC 4.1.2.13
   D-fructose 1,6-bisphosphate => dihydroxyacetone phosphate + glyceraldehyde 3-phosphate  (cytoplasm)
   Genes: RHTO_03043
   Note: Included by getModelFromHomology

50. hexokinase (D-glucose:ATP), EC 2.7.1.1, 2.7.1.2
   ATP + D-glucose => ADP + D-glucose 6-phosphate + H+  (cytoplasm)
   Genes: RHTO_06072 or RHTO_06870
   Note: Included by getModelFromHomology

51. glucose-6-phosphate isomerase, EC 5.3.1.9
   D-glucose 6-phosphate => D-fructose 6-phosphate  (cytoplasm)
   Genes: RHTO_04058
   Note: Included by getModelFromHomology

52. phosphoglucomutase, EC 5.4.2.2
   D-glucose 6-phosphate => D-glucose 1-phosphate  (cytoplasm)
   Genes: RHTO_07820
   Note: Included by getModelFromHomology

53. hexokinase (D-mannose:ATP), EC 2.7.1.1
   ATP + D-mannose => ADP + D-mannose 6-phosphate + H+  (cytoplasm)
   Genes: RHTO_06072 or RHTO_06870
   Note: Included by getModelFromHomology

54. indole-3-pyruvate decarboxylase, EC 4.1.1.-, 4.1.1.1, 4.1.1.43, 4.1.1.74
   H+ + indole-3-pyruvate => carbon dioxide + indol-3-ylacetaldehyde  (cytoplasm)
   Genes: RHTO_00098
   Note: Included by getModelFromHomology

55. aldehyde dehydrogenase (tryptophol, NAD), EC 1.1.1.-, 1.1.1.1, 1.1.1.284
   H+ + indol-3-ylacetaldehyde + NADH => NAD + tryptophol  (cytoplasm)
   Genes: RHTO_03062 or RHTO_03098 or RHTO_03559
   Note: Included by getModelFromHomology

56. phosphoenolpyruvate carboxykinase, EC 4.1.1.49
   ATP + oxaloacetate => ADP + carbon dioxide + phosphoenolpyruvate  (cytoplasm)
   Genes: RHTO_07480
   Note: Included by getModelFromHomology

57. phosphopentomutase, EC 5.4.2.2, 5.4.2.7
   alpha-D-ribose 1-phosphate(2-) => ribose-5-phosphate  (cytoplasm)
   Genes: RHTO_01766 or RHTO_07820
   Note: Included by getModelFromHomology

58. pyruvate dehydrogenase, EC 1.2.4.1, 1.8.1.4, 2.3.1.12
   coenzyme A + NAD + pyruvate => acetyl-CoA + carbon dioxide + NADH  (mitochondrion)
   Genes: RHTO_07250 and RHTO_01852 and RHTO_07893 and RHTO_01754 and RHTO_03543
   Note: Included by getModelFromHomology

59. tetrahydrofolate aminomethyltransferase, EC 1.4.4.2, 1.8.1.4, 2.1.2.10
   5,10-methenyl-THF + H2O => 5-formyltetrahydrofolic acid + H+  (mitochondrion)
   Genes: RHTO_02808 and RHTO_01709 and RHTO_07893 and RHTO_06925
   Note: Included by getModelFromHomology

60. UDPglucose 4-epimerase, EC 5.1.3.2, 5.1.3.3
   UDP-D-glucose => UDP-D-galactose  (cytoplasm)
   Genes: RHTO_00391
   Note: Included by getModelFromHomology

61. glycine-cleavage complex (lipoamide), EC 1.4.4.2, 1.8.1.4, 2.1.2.10
   H+ + L-glycine + lipoamide => carbon dioxide + S(8)-aminomethyldihydrolipoamide  (mitochondrion)
   Genes: RHTO_02808 and RHTO_01709 and RHTO_07893 and RHTO_06925
   Note: Included by getModelFromHomology

62. glycine-cleavage system (lipoamide), EC 1.4.4.2, 1.8.1.4, 2.1.2.10
   S(8)-aminomethyldihydrolipoamide + THF => 5,10-methylenetetrahydrofolate + ammonium + dihydrolipoamide  (mitochondrion)
   Genes: RHTO_02808 and RHTO_01709 and RHTO_07893 and RHTO_06925
   Note: Included by getModelFromHomology

63. glycine-cleavage complex (lipoamide), EC 1.2.4.2, 1.4.4.2, 1.8.1.4, 2.1.2.10, 2.3.1.61
   dihydrolipoamide + NAD => H+ + lipoamide + NADH  (mitochondrion)
   Genes: (RHTO_02312 and RHTO_07893 and RHTO_04225) or (RHTO_02312 and RHTO_07893 and RHTO_07860) or (RHTO_02808 and RHTO_01709 and RHTO_07893 and RHTO_06925) or RHTO_07860
   Note: Included by getModelFromHomology

64. oxoglutarate dehydrogenase (lipoamide), EC 1.2.4.2, 1.8.1.4, 2.3.1.61
   2-oxoglutarate + H+ + lipoamide => carbon dioxide + S(8)-succinyldihydrolipoamide  (mitochondrion)
   Genes: RHTO_02312 and RHTO_07893 and RHTO_07860
   Note: Included by getModelFromHomology

65. oxoglutarate dehydrogenase (dihydrolipoamide S-succinyltransferase), EC 1.2.4.2, 1.8.1.4, 2.3.1.61
   coenzyme A + S(8)-succinyldihydrolipoamide => dihydrolipoamide + succinyl-CoA  (mitochondrion)
   Genes: RHTO_02312 and RHTO_07893 and RHTO_07860
   Note: Included by getModelFromHomology

66. glycine-cleavage complex (lipoylprotein), EC 1.4.4.2, 1.8.1.4, 2.1.2.10
   H+ + L-glycine + lipoylprotein => carbon dioxide + S(8)-aminomethyldihydrolipoylprotein  (mitochondrion)
   Genes: RHTO_02808 and RHTO_01709 and RHTO_07893 and RHTO_06925
   Note: Included by getModelFromHomology

67. glycine-cleavage complex (lipoylprotein), EC 1.4.4.2, 1.8.1.4, 2.1.2.10
   S(8)-aminomethyldihydrolipoylprotein + THF => 5,10-methylenetetrahydrofolate + ammonium + dihydrolipoylprotein  (mitochondrion)
   Genes: RHTO_02808 and RHTO_01709 and RHTO_07893 and RHTO_06925
   Note: Included by getModelFromHomology

68. glycine-cleavage complex (lipoylprotein), EC 1.4.4.2, 1.8.1.4, 2.1.2.10
   dihydrolipoylprotein + NAD => H+ + lipoylprotein + NADH  (mitochondrion)
   Genes: RHTO_02808 and RHTO_01709 and RHTO_07893 and RHTO_06925
   Note: Included by getModelFromHomology

69. phosphofructokinase (s7p), EC 2.7.1.11
   ATP + sedoheptulose 7-phosphate => ADP + H+ + sedoheptulose 1,7-bisphosphate  (cytoplasm)
   Genes: RHTO_00494
   Note: Included by getModelFromHomology

70. sedoheptulose 1,7-bisphosphate D-glyceraldehyde-3-phosphate-lyase, EC 4.1.2.13
   sedoheptulose 1,7-bisphosphate => D-erythrose 4-phosphate + dihydroxyacetone phosphate  (cytoplasm)
   Genes: RHTO_03043
   Note: Included by getModelFromHomology

71. sedoheptulose bisphosphatase, EC 3.1.3.37
   sedoheptulose 1,7-bisphosphate => phosphate + sedoheptulose 7-phosphate  (cytoplasm)
   Genes: RHTO_05036
   Note: Included by getModelFromHomology

Genes: RHTO_00098, RHTO_08027, RHTO_03062, RHTO_03098, RHTO_04708, RHTO_03559, RHTO_00641, RHTO_01922, RHTO_01930, RHTO_03963, RHTO_06555, RHTO_07249, RHTO_07889, RHTO0S_21e01882g, RHTO_04310, RHTO_04425, RHTO_05680, RHTO_05838, RHTO_02062, RHTO_03043, RHTO_07773, RHTO_00323, RHTO_03046, RHTO_04058, RHTO0S_19e00408g, RHTO_01292, RHTO_03746, RHTO_02808, RHTO_01709, RHTO_07893, RHTO_06925, RHTO_02312, RHTO_04225, RHTO_07860, RHTO_06072, RHTO_06870, RHTO_07480, RHTO_00494, RHTO_07820, RHTO0S_30e00254g, RHTO_00033, RHTO_04793, RHTO_07535, RHTO_01766, RHTO_07250, RHTO_01852, RHTO_01754, RHTO_03543, RHTO_01610, RHTO_01329, RHTO_00391, RHTO_05036

Subsystem: Gluconeogenesis